One subsystem of 463025.4 (emmamglass/ProbioticsAndWomensHealth), a genome-scale metabolic model of Bordetella bronchialis: 21 reactions and 36 genes.
The model file names no subsystems; reactions are grouped by the subsystem or pathway that their identifiers have in BiGG, VMH, KEGG or MetaCyc, so a group may be only a fragment of its pathway.
Identifiers like lfu:HR49_11570 are KEGG genes, often of other species, which seem to stand in for this genome's matching genes.

1. Trichloroethanol:NAD+ oxidoreductase, EC 1.1.1.1
   Chloral hydrate + NADH + H+ ⇌ Trichloroethanol + H2O + NAD  (cytosol)
   Genes: lfu:HR49_11570 or bxe:Bxe_C1266 or nen:NCHU2750_03280 or bbro:BAU06_13590 or bbro:BAU06_19255 or bbro:BAU06_00940 or rle:pRL100135 or reh:H16_B1699 or bxe:Bxe_B2357 or rle:RL3344 or esi:Exig_1536 or rle:pRL120602 or acac:EYQ97_13520 or sli:Slin_4200 or bxe:Bxe_B1066

2. glutathione-S-transferase, EC 2.5.1.18
   2,3-Epoxyaflatoxin B1 + GSH ⇌ Aflatoxin B1exo-8,9-epoxide-GSH  (cytosol)
   Genes: bbro:BAU06_18435 or reh:H16_B0464 or bbro:BAU06_03300 or hoh:Hoch_1299 or bbro:BAU06_13505 or bbro:BAU06_04925 or sjp:SJA_C1-19860 or cthe:Chro_0852 or hsi:BOX17_13615 or abs:AZOBR_p1130155 or bbro:BAU06_18365 or bbro:BAU06_25340 or noh:G5V57_32405 or bbro:BAU06_16665 or pfn:HZ99_07470 or bpt:Bpet3903 or bbro:BAU06_02380 or bbro:BAU06_04515 or bbro:BAU06_09580 or bbro:BAU06_13615

3. 1,1-Dichloroethylene-Epoxide:Glutathione S-(Chloroepoxyethyl)Transferase [2-(S-Glutathionyl)Acetyl-Chloride-Forming], EC 2.5.1.18
   2,2-Dichlorooxirane + GSH ⇌ 2-(S-Glutathionyl)acetyl chloride + H+ + Cl-  (cytosol)
   Genes: bbro:BAU06_18435 or reh:H16_B0464 or bbro:BAU06_03300 or hoh:Hoch_1299 or bbro:BAU06_13505 or bbro:BAU06_04925 or sjp:SJA_C1-19860 or cthe:Chro_0852 or hsi:BOX17_13615 or abs:AZOBR_p1130155 or bbro:BAU06_18365 or bbro:BAU06_25340 or noh:G5V57_32405 or bbro:BAU06_16665 or pfn:HZ99_07470 or bpt:Bpet3903 or bbro:BAU06_02380 or bbro:BAU06_04515 or bbro:BAU06_09580 or bbro:BAU06_13615

4. Trichloroethene:Glutathione S-(1,2-Dichlorovinyl)Transferase, EC 2.5.1.18
   TCE + GSH ⇌ DCVG + H+ + Cl-  (cytosol)
   Genes: bbro:BAU06_18435 or reh:H16_B0464 or bbro:BAU06_03300 or hoh:Hoch_1299 or bbro:BAU06_13505 or bbro:BAU06_04925 or sjp:SJA_C1-19860 or cthe:Chro_0852 or hsi:BOX17_13615 or abs:AZOBR_p1130155 or bbro:BAU06_18365 or bbro:BAU06_25340 or noh:G5V57_32405 or bbro:BAU06_16665 or pfn:HZ99_07470 or bpt:Bpet3903 or bbro:BAU06_02380 or bbro:BAU06_04515 or bbro:BAU06_09580 or bbro:BAU06_13615

5. 2-(S-Glutathionyl)Acetyl-Chloride:Glutathione 2-(S-Glutathionyl)Acetyltransferase, EC 2.5.1.18
   GSH + 2-(S-Glutathionyl)acetyl chloride ⇌ 2-(S-Glutathionyl)acetyl glutathione + H+ + Cl-  (cytosol)
   Genes: bbro:BAU06_18435 or reh:H16_B0464 or bbro:BAU06_03300 or hoh:Hoch_1299 or bbro:BAU06_13505 or bbro:BAU06_04925 or sjp:SJA_C1-19860 or cthe:Chro_0852 or hsi:BOX17_13615 or abs:AZOBR_p1130155 or bbro:BAU06_18365 or bbro:BAU06_25340 or noh:G5V57_32405 or bbro:BAU06_16665 or pfn:HZ99_07470 or bpt:Bpet3903 or bbro:BAU06_02380 or bbro:BAU06_04515 or bbro:BAU06_09580 or bbro:BAU06_13615

6. Chloroacetyl-Chloride:Glutathione S-Chloroacetyltransferase, EC 2.5.1.18
   Chloroacetyl chloride + GSH ⇌ S-(2-Chloroacetyl)glutathione + H+ + Cl-  (cytosol)
   Genes: bbro:BAU06_18435 or reh:H16_B0464 or bbro:BAU06_03300 or hoh:Hoch_1299 or bbro:BAU06_13505 or bbro:BAU06_04925 or sjp:SJA_C1-19860 or cthe:Chro_0852 or hsi:BOX17_13615 or abs:AZOBR_p1130155 or bbro:BAU06_18365 or bbro:BAU06_25340 or noh:G5V57_32405 or bbro:BAU06_16665 or pfn:HZ99_07470 or bpt:Bpet3903 or bbro:BAU06_02380 or bbro:BAU06_04515 or bbro:BAU06_09580 or bbro:BAU06_13615

7. 1-Nitro-5-Hydroxy-6-Glutathionyl-5,6-Dihydronaphthalene Glutathione-Lyase (Epoxide-Forming), EC 2.5.1.18
   1-Nitronaphthalene-5,6-oxide + GSH ⇌ 1-Nitro-5-hydroxy-6-glutathionyl-5,6-dihydronaphthalene  (cytosol)
   Genes: bbro:BAU06_18435 or reh:H16_B0464 or bbro:BAU06_03300 or hoh:Hoch_1299 or bbro:BAU06_13505 or bbro:BAU06_04925 or sjp:SJA_C1-19860 or cthe:Chro_0852 or hsi:BOX17_13615 or abs:AZOBR_p1130155 or bbro:BAU06_18365 or bbro:BAU06_25340 or noh:G5V57_32405 or bbro:BAU06_16665 or pfn:HZ99_07470 or bpt:Bpet3903 or bbro:BAU06_02380 or bbro:BAU06_04515 or bbro:BAU06_09580 or bbro:BAU06_13615

8. 1-Nitro-7-Hydroxy-8-Glutathionyl-7,8-Dihydronaphthalene Glutathione-Lyase (Epoxide-Forming), EC 2.5.1.18
   1-Nitronaphthalene-7,8-oxide + GSH ⇌ 1-Nitro-7-hydroxy-8-glutathionyl-7,8-dihydronaphthalene  (cytosol)
   Genes: bbro:BAU06_18435 or reh:H16_B0464 or bbro:BAU06_03300 or hoh:Hoch_1299 or bbro:BAU06_13505 or bbro:BAU06_04925 or sjp:SJA_C1-19860 or cthe:Chro_0852 or hsi:BOX17_13615 or abs:AZOBR_p1130155 or bbro:BAU06_18365 or bbro:BAU06_25340 or noh:G5V57_32405 or bbro:BAU06_16665 or pfn:HZ99_07470 or bpt:Bpet3903 or bbro:BAU06_02380 or bbro:BAU06_04515 or bbro:BAU06_09580 or bbro:BAU06_13615

9. 2,3-Dihydro-2-S-Glutathionyl-3-Hydroxy Bromobenzene Glutathione-Lyase (Epoxide-Forming), EC 2.5.1.18
   Bromobenzene-2,3-oxide + GSH ⇌ 2,3-Dihydro-2-S-glutathionyl-3-hydroxy bromobenzene  (cytosol)
   Genes: bbro:BAU06_18435 or reh:H16_B0464 or bbro:BAU06_03300 or hoh:Hoch_1299 or bbro:BAU06_13505 or bbro:BAU06_04925 or sjp:SJA_C1-19860 or cthe:Chro_0852 or hsi:BOX17_13615 or abs:AZOBR_p1130155 or bbro:BAU06_18365 or bbro:BAU06_25340 or noh:G5V57_32405 or bbro:BAU06_16665 or pfn:HZ99_07470 or bpt:Bpet3903 or bbro:BAU06_02380 or bbro:BAU06_04515 or bbro:BAU06_09580 or bbro:BAU06_13615

10. 7,8-dihydro-7-hydroxy-8-S-glutathionyl-benzo[a]pyrene hydrolase, EC 2.5.1.18
   Benzo[a]pyrene-cis-7,8-dihydrodiol + GSH ⇌ 7,8-Dihydro-7-hydroxy-8-S-glutathionyl-benzo[a]pyrene + H2O  (cytosol)
   Genes: bbro:BAU06_18435 or reh:H16_B0464 or bbro:BAU06_03300 or hoh:Hoch_1299 or bbro:BAU06_13505 or bbro:BAU06_04925 or sjp:SJA_C1-19860 or cthe:Chro_0852 or hsi:BOX17_13615 or abs:AZOBR_p1130155 or bbro:BAU06_18365 or bbro:BAU06_25340 or noh:G5V57_32405 or bbro:BAU06_16665 or pfn:HZ99_07470 or bpt:Bpet3903 or bbro:BAU06_02380 or bbro:BAU06_04515 or bbro:BAU06_09580 or bbro:BAU06_13615

11. (1S)-Hydroxy-(2S)-Glutathionyl-1,2-Dihydronaphthalene Glutathione-Lyase (Epoxide-Forming), EC 2.5.1.18
   (1S,2R)-Naphthalene epoxide + GSH ⇌ (1S)-Hydroxy-(2S)-glutathionyl-1,2-dihydronaphthalene  (cytosol)
   Genes: bbro:BAU06_18435 or reh:H16_B0464 or bbro:BAU06_03300 or hoh:Hoch_1299 or bbro:BAU06_13505 or bbro:BAU06_04925 or sjp:SJA_C1-19860 or cthe:Chro_0852 or hsi:BOX17_13615 or abs:AZOBR_p1130155 or bbro:BAU06_18365 or bbro:BAU06_25340 or noh:G5V57_32405 or bbro:BAU06_16665 or pfn:HZ99_07470 or bpt:Bpet3903 or bbro:BAU06_02380 or bbro:BAU06_04515 or bbro:BAU06_09580 or bbro:BAU06_13615

12. S-(2,2-Dichloro-1-Hydroxy)Ethyl-Glutathione 2,2-Dichloroacetaldehyde-Lyase (Glutathione-Forming), EC 2.5.1.18
   2,2-Dichloroacetaldehyde + GSH ⇌ S-(2,2-Dichloro-1-hydroxy)ethyl glutathione  (cytosol)
   Genes: bbro:BAU06_18435 or reh:H16_B0464 or bbro:BAU06_03300 or hoh:Hoch_1299 or bbro:BAU06_13505 or bbro:BAU06_04925 or sjp:SJA_C1-19860 or cthe:Chro_0852 or hsi:BOX17_13615 or abs:AZOBR_p1130155 or bbro:BAU06_18365 or bbro:BAU06_25340 or noh:G5V57_32405 or bbro:BAU06_16665 or pfn:HZ99_07470 or bpt:Bpet3903 or bbro:BAU06_02380 or bbro:BAU06_04515 or bbro:BAU06_09580 or bbro:BAU06_13615

13. 4,5-Dihydro-4-Hydroxy-5-S-Glutathionyl-Benzo[A]Pyrene Glutathione-Lyase (Epoxide-Forming), EC 2.5.1.18
   Benzo[a]pyrene-4,5-oxide + GSH ⇌ 4,5-Dihydro-4-hydroxy-5-S-glutathionyl-benzo[a]pyrene  (cytosol)
   Genes: bbro:BAU06_18435 or reh:H16_B0464 or bbro:BAU06_03300 or hoh:Hoch_1299 or bbro:BAU06_13505 or bbro:BAU06_04925 or sjp:SJA_C1-19860 or cthe:Chro_0852 or hsi:BOX17_13615 or abs:AZOBR_p1130155 or bbro:BAU06_18365 or bbro:BAU06_25340 or noh:G5V57_32405 or bbro:BAU06_16665 or pfn:HZ99_07470 or bpt:Bpet3903 or bbro:BAU06_02380 or bbro:BAU06_04515 or bbro:BAU06_09580 or bbro:BAU06_13615

14. 2-Bromoacetaldehyde:Glutathione S-(Formylmethyl)Transferase, EC 2.5.1.18
   2-Bromoacetaldehyde + GSH ⇌ HBr + S-(Formylmethyl)glutathione + H+  (cytosol)
   Genes: bbro:BAU06_18435 or reh:H16_B0464 or bbro:BAU06_03300 or hoh:Hoch_1299 or bbro:BAU06_13505 or bbro:BAU06_04925 or sjp:SJA_C1-19860 or cthe:Chro_0852 or hsi:BOX17_13615 or abs:AZOBR_p1130155 or bbro:BAU06_18365 or bbro:BAU06_25340 or noh:G5V57_32405 or bbro:BAU06_16665 or pfn:HZ99_07470 or bpt:Bpet3903 or bbro:BAU06_02380 or bbro:BAU06_04515 or bbro:BAU06_09580 or bbro:BAU06_13615

15. 1,2-Dibromoethane:Glutathione Ethylenetransferase, EC 2.5.1.18
   1,2-Dibromoethane + GSH ⇌ Glutathione episulfonium ion + H+ + 2 HBr  (cytosol)
   Genes: bbro:BAU06_18435 or reh:H16_B0464 or bbro:BAU06_03300 or hoh:Hoch_1299 or bbro:BAU06_13505 or bbro:BAU06_04925 or sjp:SJA_C1-19860 or cthe:Chro_0852 or hsi:BOX17_13615 or abs:AZOBR_p1130155 or bbro:BAU06_18365 or bbro:BAU06_25340 or noh:G5V57_32405 or bbro:BAU06_16665 or pfn:HZ99_07470 or bpt:Bpet3903 or bbro:BAU06_02380 or bbro:BAU06_04515 or bbro:BAU06_09580 or bbro:BAU06_13615

16. (1R)-Glutathionyl-(2R)-Hydroxy-1,2-Dihydronaphthalene Glutathione-Lyase (Epoxide-Forming), EC 2.5.1.18
   GSH + (1S,2R)-Naphthalene epoxide ⇌ (1R)-Glutathionyl-(2R)-hydroxy-1,2-dihydronaphthalene  (cytosol)
   Genes: bbro:BAU06_18435 or reh:H16_B0464 or bbro:BAU06_03300 or hoh:Hoch_1299 or bbro:BAU06_13505 or bbro:BAU06_04925 or sjp:SJA_C1-19860 or cthe:Chro_0852 or hsi:BOX17_13615 or abs:AZOBR_p1130155 or bbro:BAU06_18365 or bbro:BAU06_25340 or noh:G5V57_32405 or bbro:BAU06_16665 or pfn:HZ99_07470 or bpt:Bpet3903 or bbro:BAU06_02380 or bbro:BAU06_04515 or bbro:BAU06_09580 or bbro:BAU06_13615

17. 3,4-Dihydro-3-Hydroxy-4-S-Glutathionyl Bromobenzene Glutathione-Lyase (Epoxide-Forming), EC 2.5.1.18
   Bromobenzene-3,4-oxide + GSH ⇌ 3,4-Dihydro-3-hydroxy-4-S-glutathionyl bromobenzene  (cytosol)
   Genes: bbro:BAU06_18435 or reh:H16_B0464 or bbro:BAU06_03300 or hoh:Hoch_1299 or bbro:BAU06_13505 or bbro:BAU06_04925 or sjp:SJA_C1-19860 or cthe:Chro_0852 or hsi:BOX17_13615 or abs:AZOBR_p1130155 or bbro:BAU06_18365 or bbro:BAU06_25340 or noh:G5V57_32405 or bbro:BAU06_16665 or pfn:HZ99_07470 or bpt:Bpet3903 or bbro:BAU06_02380 or bbro:BAU06_04515 or bbro:BAU06_09580 or bbro:BAU06_13615

18. 1-Nitro-5-Glutathionyl-6-Hydroxy-5,6-Dihydronaphthalene Glutathione-Lyase (Epoxide-Forming), EC 2.5.1.18
   GSH + 1-Nitronaphthalene-5,6-oxide ⇌ 1-Nitro-5-glutathionyl-6-hydroxy-5,6-dihydronaphthalene  (cytosol)
   Genes: bbro:BAU06_18435 or reh:H16_B0464 or bbro:BAU06_03300 or hoh:Hoch_1299 or bbro:BAU06_13505 or bbro:BAU06_04925 or sjp:SJA_C1-19860 or cthe:Chro_0852 or hsi:BOX17_13615 or abs:AZOBR_p1130155 or bbro:BAU06_18365 or bbro:BAU06_25340 or noh:G5V57_32405 or bbro:BAU06_16665 or pfn:HZ99_07470 or bpt:Bpet3903 or bbro:BAU06_02380 or bbro:BAU06_04515 or bbro:BAU06_09580 or bbro:BAU06_13615

19. (1R)-Hydroxy-(2R)-Glutathionyl-1,2-Dihydronaphthalene Glutathione-Lyase (Epoxide-Forming), EC 2.5.1.18
   (1R,2S)-Naphthalene epoxide + GSH ⇌ (1R)-Hydroxy-(2R)-glutathionyl-1,2-dihydronaphthalene  (cytosol)
   Genes: bbro:BAU06_18435 or reh:H16_B0464 or bbro:BAU06_03300 or hoh:Hoch_1299 or bbro:BAU06_13505 or bbro:BAU06_04925 or sjp:SJA_C1-19860 or cthe:Chro_0852 or hsi:BOX17_13615 or abs:AZOBR_p1130155 or bbro:BAU06_18365 or bbro:BAU06_25340 or noh:G5V57_32405 or bbro:BAU06_16665 or pfn:HZ99_07470 or bpt:Bpet3903 or bbro:BAU06_02380 or bbro:BAU06_04515 or bbro:BAU06_09580 or bbro:BAU06_13615

20. 1-Nitro-7-Glutathionyl-8-Hydroxy-7,8-Dihydronaphthalene Glutathione-Lyase (Epoxide-Forming), EC 2.5.1.18
   GSH + 1-Nitronaphthalene-7,8-oxide ⇌ 1-Nitro-7-glutathionyl-8-hydroxy-7,8-dihydronaphthalene  (cytosol)
   Genes: bbro:BAU06_18435 or reh:H16_B0464 or bbro:BAU06_03300 or hoh:Hoch_1299 or bbro:BAU06_13505 or bbro:BAU06_04925 or sjp:SJA_C1-19860 or cthe:Chro_0852 or hsi:BOX17_13615 or abs:AZOBR_p1130155 or bbro:BAU06_18365 or bbro:BAU06_25340 or noh:G5V57_32405 or bbro:BAU06_16665 or pfn:HZ99_07470 or bpt:Bpet3903 or bbro:BAU06_02380 or bbro:BAU06_04515 or bbro:BAU06_09580 or bbro:BAU06_13615

21. carbonyl reductase, EC 1.1.1.146, 1.1.1.184, 1.3.1.20
   NNK (carcinogen) + NADPH + H+ ⇌ 4-(Methylnitrosamino)-1-(3-pyridyl)-1-butanol + NADP  (cytosol)
   Genes: hoh:Hoch_4302

Genes: lfu:HR49_11570, bxe:Bxe_C1266, nen:NCHU2750_03280, bbro:BAU06_13590, bbro:BAU06_19255, bbro:BAU06_00940, rle:pRL100135, reh:H16_B1699, bxe:Bxe_B2357, rle:RL3344, esi:Exig_1536, rle:pRL120602, acac:EYQ97_13520, sli:Slin_4200, bxe:Bxe_B1066, bbro:BAU06_18435, reh:H16_B0464, bbro:BAU06_03300, hoh:Hoch_1299, bbro:BAU06_13505, bbro:BAU06_04925, sjp:SJA_C1-19860, cthe:Chro_0852, hsi:BOX17_13615, abs:AZOBR_p1130155, bbro:BAU06_18365, bbro:BAU06_25340, noh:G5V57_32405, bbro:BAU06_16665, pfn:HZ99_07470, bpt:Bpet3903, bbro:BAU06_02380, bbro:BAU06_04515, bbro:BAU06_09580, bbro:BAU06_13615, hoh:Hoch_4302

Subsystem: Metabolism of xenobiotics by cytochrome P450